Butanoate metabolism in Clostridium sp SY8519
Subsystem of AGORA2 Clostridium sp SY8519, a genome-scale metabolic model of Clostridium sp SY8519, version 2.01. It holds 14 reactions and 18 genes.

1. 3-hydroxybutyryl-CoA dehydratase, EC 4.2.1.55
   4-Hydroxybutyryl-CoA <=> 3-Butenoyl-CoA + H2O  (cytosol)
   Genes: 1042156.7.peg.1543
   MetaNetX MNXR9004

2. Vinylacetyl-CoA delta3-delta2-isomerase, EC 5.3.3.3
   3-Butenoyl-CoA <=> crotonoyl-CoA(4-)  (cytosol)
   Genes: 1042156.7.peg.1543
   MetaNetX MNXR6253

3. acyl-CoA dehydrogenase (butanoyl-CoA)
   crotonoyl-CoA(4-) + H+ + NADH => Butanoyl-CoA + NAD+  (cytosol)
   Genes: 1042156.7.peg.234 or 1042156.7.peg.764 or 1042156.7.peg.1962 or 1042156.7.peg.2648

4. butyrate---acetoacetate CoA-transferase, EC 2.8.3.9
   Acetoacetate + Butanoyl-CoA <=> Acetoacetyl-CoA + Butyrate  (cytosol)
   Genes: (1042156.7.peg.859 or 1042156.7.peg.734) or 1042156.7.peg.860
   MetaNetX MNXR8348

5. Acetyl-CoA:acetoacetyl-CoA transferase, reversible, EC 2.8.3.8
   Acetoacetyl-CoA + Acetate <=> Acetoacetate + Acetyl-CoA  (cytosol)
   Genes: 1042156.7.peg.2649 or 1042156.7.peg.1413
   MetaNetX MNXR340

6. 3-keto-5-aminohexanoate cleavage enzyme
   3-keto-5-aminohexanoate + Acetyl-CoA => L-3-Aminobutyryl-CoA + Acetoacetate  (cytosol)

7. acetoacetyl-CoA reductase reversible
   Acetoacetyl-CoA + H+ + NADPH => (S)-3-hydroxybutanoyl-CoA(4-) + NADP+  (cytosol)
   Genes: 1042156.7.peg.1114 or 1042156.7.peg.1777 or 1042156.7.peg.245 or 1042156.7.peg.1531 or 1042156.7.peg.985

8. (S)-3-Hydroxybutanoyl-coa[c] 3-epimerase, EC 5.1.2.3
   (S)-3-hydroxybutanoyl-CoA(4-) <=> (R)-3-hydroxybutanoyl-CoA(4-)  (cytosol)
   MetaNetX MNXR6494

9. Butyrate kinase, reversible, EC 2.7.2.7
   ATP + Butyrate <=> ADP + Butanoyl phosphate  (cytosol)
   Genes: 1042156.7.peg.1733 or 1042156.7.peg.80
   MetaNetX MNXR6040

10. Butyryl-CoA:acetate CoA-transferase, EC 2.8.3.8
   Acetate + Butanoyl-CoA => Acetyl-CoA + Butyrate  (cytosol)

11. Conversion of crotonoyl-CoA to butyryl-CoA by Bcd-Etf complex
   crotonoyl-CoA(4-) + Oxidized ferredoxin + 2 H+ + 2 NADH <=> Butanoyl-CoA + Reduced ferredoxin + 2 NAD+  (cytosol)

12. Ferredoxin:NAD oxidoreductase, generating a proton motive force, EC 1.18.1.3
   Reduced ferredoxin [cytosol] + NAD+ [cytosol] <=> Oxidized ferredoxin [cytosol] + H+ [extracellular space] + NADH [cytosol]

13. R R butanediol dehydrogenase, EC 1.1.1.4
   R R 2 3 Butanediol + NAD+ <=> (R)-Acetoin + H+ + NADH  (cytosol)
   Genes: 1042156.7.peg.1691
   MetaNetX MNXR79587

14. (S,S)-Butane-2,3-diol:NAD+ oxidoreductase, EC 1.1.1.76
   (S,S)-2,3-Butanediol + NAD+ <=> (S)-Acetoin + H+ + NADH  (cytosol)
   Genes: 1042156.7.peg.1691
   MetaNetX MNXR7182

Genes: 1042156.7.peg.1543, 1042156.7.peg.2649, 1042156.7.peg.1413, 1042156.7.peg.234, 1042156.7.peg.764, 1042156.7.peg.1962, 1042156.7.peg.2648, 1042156.7.peg.859, 1042156.7.peg.734, 1042156.7.peg.860, 1042156.7.peg.1691, 1042156.7.peg.1733, 1042156.7.peg.80, 1042156.7.peg.1114, 1042156.7.peg.1777, 1042156.7.peg.245, 1042156.7.peg.1531, 1042156.7.peg.985